Phenylpropanoid biosynthesis in Deinococcus peraridilitoris (strain DSM 19664 / LMG 22246 / CIP 109416 / KR-200)
Subsystem of Path2Models BMID000000142150, a genome-scale metabolic model of Deinococcus peraridilitoris (strain DSM 19664 / LMG 22246 / CIP 109416 / KR-200). It holds 1 reaction and 2 genes.
The model assigns no subsystems; reactions are grouped by the KEGG pathway of their KEGG reaction, so a group may be only a fragment of its pathway. Arrows are two-way because the pipeline did not curate directions.

1. beta-D-Glucosyl-2-coumarinate glucohydrolase (MNXR942_i), EC 3.2.1.21
   H2O + cis-beta-D-glucosyl-2-hydroxycinnamate <-> cis-2-coumarate + D-glucopyranose  (intracellular)
   Genes: Deipe_0093 or Deipe_1075

Genes: Deipe_0093, Deipe_1075